beta-Alanine metabolism in Sulfurospirillum multivorans DSM 12446
Subsystem of KBase model GCF_000568815.1, a genome-scale metabolic model of Sulfurospirillum multivorans DSM 12446. It holds 3 reactions and 4 genes.
The model file names no subsystems; reactions are grouped by the subsystem or pathway that their identifiers have in BiGG, VMH, KEGG or MetaCyc, so a group may be only a fragment of its pathway.

reaction | equation | compartment | EC | gene rule | PMID
L-aspartate 1-carboxy-lyase (beta-alanine-forming) | L-Aspartate + H+ -> CO2 + beta-Alanine | cytosol | 4.1.1.11, 4.1.1.15 | SMUL_RS13310 | -
3-aminopropanal:NAD+ oxidoreductase | NADH + 2 H+ + beta-Alanine <-> H2O + NAD + 3-Aminopropanal | cytosol | 1.2.1.-, 1.2.1.19, 1.2.1.3 | SMUL_RS01060 and SMUL_RS15135 | -
(R)-Pantoate:beta-alanine ligase (AMP-forming) | ATP + beta-Alanine + Pantoate -> PPi + AMP + 2 H+ + PAN | cytosol | 6.3.2.1 | SMUL_RS02960 | -